Pyrimidine metabolism in Oscillatoria nigro viridis PCC 7112
Subsystem of EMBL GEMs Oscillatoria nigro viridis PCC 7112, a genome-scale metabolic model of Oscillatoria nigro viridis PCC 7112. It holds 3 reactions and 4 genes.
The model file names no subsystems; reactions are grouped by the subsystem or pathway that their identifiers have in BiGG, VMH, KEGG or MetaCyc, so a group may be only a fragment of its pathway.

- DCMP + H+ + H2O <-> DUMP + Ammonium in the cytosol. DCMP deaminase (EC 3.5.4.12), encoded by WP_015178697.1.
- H2O + UTP -> H+ + Phosphate + UDP in the cytosol. Nucleoside-triphosphatase (UTP) (EC 3.6.1.5), encoded by WP_015179808.1 or WP_015179886.1.
- H+ + IDP + Phosphoenolpyruvate -> ITP + Pyruvate in the cytosol. Pyruvate kinase(5) (EC 2.7.1.40), encoded by WP_015177519.1.